KBase model GCF_001685435.2: Citric Acid Cycle
Organism: Salimicrobium jeotgali
3 reactions and 6 genes.
The model file names no subsystems; reactions are grouped by the subsystem or pathway that their identifiers have in BiGG, VMH, KEGG or MetaCyc, so a group may be only a fragment of its pathway.

1. fumarate reductase (rxn08528_c0), EC 1.3.99.1
   Fumarate + 2-Demethylmenaquinol 8 <-> Succinate + 2-Demethylmenaquinone 8  (cytosol)
   Genes: AAV35_RS04930 or (AAV35_RS10410 and AAV35_RS04925) or (AAV35_RS04930 and AAV35_RS04935)

2. fumarate reductase (rxn08527_c0), EC 1.3.99.1
   Fumarate + Menaquinol 8 <-> Succinate + Menaquinone 8  (cytosol)
   Genes: AAV35_RS04930 or (AAV35_RS10410 and AAV35_RS04925) or (AAV35_RS04930 and AAV35_RS04935)

3. Malate dehydrogenase (menaquinone 8 as acceptor) (rxn08901_c0), EC 1.1.99.16
   L-Malate + Menaquinone 8 -> Oxaloacetate + Menaquinol 8  (cytosol)
   Genes: AAV35_RS09020 and AAV35_RS00865

Genes: AAV35_RS04930, AAV35_RS10410, AAV35_RS04925, AAV35_RS04935, AAV35_RS09020, AAV35_RS00865